Path2Models BMID000000140441: Cyanoamino acid metabolism
Organism: Chlamydophila caviae (strain GPIC)
1 reaction and 2 genes.
The model assigns no subsystems; reactions are grouped by the KEGG pathway of their KEGG reaction, so a group may be only a fragment of its pathway. Arrows are two-way because the pipeline did not curate directions.

1. 5,10-Methylenetetrahydrofolate:glycine hydroxymethyltransferase, EC 2.1.2.1
   (6R)-5,10-methylenetetrahydrofolate + H2O + glycine <-> L-serine + (6S)-5,6,7,8-tetrahydrofolate  (intracellular)
   Genes: CCA00224 or MetaCyc_GH8L_238_MONOMER

Genes: CCA00224, MetaCyc_GH8L_238_MONOMER